One subsystem of 1056_or_mb1_mdr_rdr_dp_mb2_lib_bz_fix (JorgeAEP/JorgeEspejel_MasterThesis), a genome-scale metabolic model of an organism or community that the file does not name: 11 reactions and 5 genes.
The model file names no subsystems; reactions are grouped by the subsystem or pathway that their identifiers have in BiGG, VMH, KEGG or MetaCyc, so a group may be only a fragment of its pathway.

- H+ + 2 Nicotinamide adenine dinucleotide phosphate - reduced + 2 4 6 Trinitrotoluene => 4 Hydroxylamino 2 6 dinitrotoluene + H2O + 2 Nicotinamide adenine dinucleotide phosphate in the cytosol. TNT nitroreductase 4 Hydroxylamino 2 6 dinitrotoluene, encoded by LGNGDG_01900 or LGNGDG_01913.
- 4 Hydroxylamino 2 6 dinitrotoluene + 2 4 6 trinitrotoluene Meisenheimer dihydride complex => N N bis 3 5 dinitrotolyl amine + H2O + Nitrite in the cytosol. 2 4 6 dinitrotoluene meisenheimer dihydrideTNT derived hydroxylamines condensation, spontaneous (no gene).
- N N bis 3 5 dinitrotolyl amine [cytosol] + H+ [periplasm] => N N bis 3 5 dinitrotolyl amine [extracellular space] + H+ [cytosol]. N N bis 3 5 dinitrotolyl  amine extrusion pump, encoded by LGNGDG_01203 and LGNGDG_01204 and LGNGDG_04329.
- H+ + 2 Nicotinamide adenine dinucleotide - reduced + 2 4 6 Trinitrotoluene => 4 Hydroxylamino 2 6 dinitrotoluene + H2O + 2 Nicotinamide adenine dinucleotide in the cytosol. TNT nitroreductase 4 Hydroxylamino 2 6 dinitrotoluene, encoded by LGNGDG_01913.
- H+ + 2 Nicotinamide adenine dinucleotide phosphate - reduced + 2 4 6 Trinitrotoluene => 2 Hydroxylamino 4 6 dinitrotoluene + H2O + 2 Nicotinamide adenine dinucleotide phosphate in the cytosol. TNT nitroreductase 2 Hydroxylamino 4 6 dinitrotoluene, encoded by LGNGDG_01900 or LGNGDG_01913.
- 2 Hydroxylamino 4 6 dinitrotoluene + 2 4 6 trinitrotoluene Meisenheimer dihydride complex => N 2 methyl 3 5 dinitrophenyl 4 methyl 3 5 dinitroaniline + H2O + Nitrite in the cytosol. 2 4 6 dinitrotoluene meisenheimer dihydrideTNT derived hydroxylamines condensation, spontaneous (no gene).
- N 2 methyl 3 5 dinitrophenyl 4 methyl 3 5 dinitroaniline [cytosol] + H+ [periplasm] => N 2 methyl 3 5 dinitrophenyl 4 methyl 3 5 dinitroaniline [extracellular space] + H+ [cytosol]. N  2 methyl 3 5 dinitrophenyl  4 methyl 3 5 dinitroaniline extrusion pump, encoded by LGNGDG_01203 and LGNGDG_01204 and LGNGDG_04329.
- H+ + 2 Nicotinamide adenine dinucleotide - reduced + 2 4 6 Trinitrotoluene => 2 Hydroxylamino 4 6 dinitrotoluene + H2O + 2 Nicotinamide adenine dinucleotide in the cytosol. TNT nitroreductase 2 Hydroxylamino 4 6 dinitrotoluene, encoded by LGNGDG_01913.
- H+ + Nicotinamide adenine dinucleotide phosphate - reduced + 2 2 4 6 Trinitrotoluene => Nicotinamide adenine dinucleotide phosphate + 2 2 4 6 Trinitrotoluene Meisenheimer monohydride complex in the cytosol. TNT nitroreductase Meisenheimer monohydride complex forming, encoded by LGNGDG_01913.
- H+ + Nicotinamide adenine dinucleotide phosphate - reduced + 2 2 4 6 Trinitrotoluene Meisenheimer monohydride complex => Nicotinamide adenine dinucleotide phosphate + 2 2 4 6 trinitrotoluene Meisenheimer dihydride complex in the cytosol. TNT nitroreductase Meisenheimer dihydride complex forming, encoded by LGNGDG_01913.
- H+ [periplasm] + 2 4 6 Trinitrotoluene [cytosol] => H+ [cytosol] + 2 4 6 Trinitrotoluene [extracellular space]. 2 4 6 trinitrotoluene extrusion pump, encoded by LGNGDG_01203 and LGNGDG_01204 and LGNGDG_04329.

Subsystem: Xenobiotic tolerance